A KEGG organism pathway
Organism: Staphylococcus aureus 04-02981 (MRSA) (Prokaryotes > Bacteria > Bacilli > Staphylococcus)
Derived from the reference map by orthology, which does not show that the pathway is active here.

[Reactions]
3-[(3aS,4S,5R,7aS)-5-Hydroxy-7a-methyl-1-oxooctahydro-1H-inden-4-yl]-3-oxopropanoyl-CoA => Acetyl-CoA + (3aS,4S,5R,7aS)-5-Hydroxy-7a-methyl-1-oxooctahydro-1H-indene-4-carboxyl-CoA. 3-[(3aS,4S,5R,7aS)-5-Hydroxy-7a-methyl-1-oxooctahydro-1H-inden-4-yl]-3-oxopropanoyl-CoA + CoA <=> (3aS,4S,5R,7aS)-5-Hydroxy-7a-methyl-1-oxooctahydro-1H-indene-4-carboxyl-CoA + Acetyl-CoA (R13479, EC 2.3.1.16). Catalysed by acetyl-CoA acyltransferase: SA2981_0231.
9-Carboxy-6-methyl-3,7-dioxononanoyl-CoA => Acetyl-CoA + 7-Carboxy-4-methyl-5-oxoheptanoyl-CoA. 9-Carboxy-6-methyl-3,7-dioxononanoyl-CoA + CoA <=> 7-Carboxy-4-methyl-5-oxoheptanoyl-CoA + Acetyl-CoA (R13483, EC 2.3.1.16). Catalysed by acetyl-CoA acyltransferase: SA2981_0231.
3,24-Dioxocholest-4-en-26-oyl-CoA => Propanoyl-CoA + 3-Oxochol-4-en-24-oyl-CoA. 3,24-Dioxocholest-4-en-26-oyl-CoA + CoA <=> 3-Oxochol-4-en-24-oyl-CoA + Propanoyl-CoA (R13467, EC 2.3.1.16). Catalysed by acetyl-CoA acyltransferase: SA2981_0231.
3,22-Dioxochol-4-en-24-oyl-CoA => Acetyl-CoA + 3-Oxopregnene-20-carboxyl-CoA. 3,22-Dioxochol-4-en-24-oyl-CoA + CoA <=> 3-Oxopregnene-20-carboxyl-CoA + Acetyl-CoA (R13471, EC 2.3.1.16). Catalysed by acetyl-CoA acyltransferase: SA2981_0231.

The pathway described above: Steroid degradation - Staphylococcus aureus 04-02981 (MRSA)
KEGG pathway suy00984
Class: Metabolism > Xenobiotics biodegradation and metabolism
